One subsystem of filtered-Reactions.tbl (DriesClose/Validation-PaRMMoSaHN), a genome-scale metabolic model of an organism or community that the file does not name: 5 reactions and 2 genes.

1. 2'-Deoxyadenosine 5'-diphosphate:oxidized-thioredoxin 2'-oxidoreductase, EC 1.17.4.1
   ADP + trdrd -> H2O + dADP + trdox  (cytosol)
   Genes: MAHDIM_05965 and MAHDIM_05970

2. 2'-Deoxyribonucleoside diphosphate:oxidized-thioredoxin 2'-oxidoreductase, EC 1.17.4.1
   H2O + trdox + 2'-Deoxyribonucleoside diphosphate <-> trdrd + Ribonucleoside diphosphate  (cytosol)
   Genes: MAHDIM_05965 and MAHDIM_05970

3. 2'-Deoxyguanosine 5'-diphosphate:oxidized-thioredoxin 2'-oxidoreductase, EC 1.17.4.1
   GDP + trdrd -> H2O + dGDP + trdox  (cytosol)
   Genes: MAHDIM_05965 and MAHDIM_05970

4. 2'-Deoxyuridine 5'-diphosphate:oxidized-thioredoxin 2'-oxidoreductase, EC 1.17.4.1
   UDP + trdrd -> H2O + dUDP + trdox  (cytosol)
   Genes: MAHDIM_05965 and MAHDIM_05970

5. 2'-Deoxycytidine diphosphate:oxidized-thioredoxin 2'-oxidoreductase, EC 1.17.4.1
   CDP + trdrd -> H2O + dCDP + trdox  (cytosol)
   Genes: MAHDIM_05965 and MAHDIM_05970

Subsystem: adenosine deoxyribonucleotides de novo biosynthesis